A KEGG organism pathway
Organism: Polistes fuscatus (common paper wasp) (Eukaryotes > Animals > Insects > Hymenoptera) (part 2 of 2)
Derived from the reference map by orthology, which does not show that the pathway is active here.

## Further reactions
- Phosphatidylcholine <=> (9Z,12Z,15Z)-Octadecatrienoic acid. Phosphatidylcholine + H2O <=> 1-Acyl-sn-glycero-3-phosphocholine + (9Z,12Z,15Z)-Octadecatrienoic acid (R07859, EC 3.1.1.4). Catalysed by secretory phospholipase A2: 122513994, 122515925, GXIVsPLA2 (122515934), 122522027, 122525616; calcium-independent phospholipase A2: iPLA2-VIA (122526029).
- Phosphatidylethanolamine <=> 1,2-Diacyl-sn-glycerol. Phosphatidylethanolamine + H2O <=> 1,2-Diacyl-sn-glycerol + Ethanolamine phosphate (R02052, EC 3.1.4.62). Catalysed by sphingomyelin synthase / ceramide phosphoethanolamine synthase / phosphatidylethanolamine phospholipase C: 122521242; ceramide phosphoethanolamine synthase / phosphatidylethanolamine phospholipase C: SMSr (122523642).
- Phosphatidylethanolamine <=> 1,2-Diacyl-sn-glycerol. CDP-ethanolamine + 1,2-Diacyl-sn-glycerol <=> CMP + Phosphatidylethanolamine (R02057, EC 2.7.8.1). Catalysed by ethanolaminephosphotransferase: 122518555; choline/ethanolamine phosphotransferase: bbc (122523917).
- ADP <=> ATP. ATP + NDP <=> ADP + Nucleoside triphosphate (R00331, EC 2.7.4.6). Catalysed by nucleoside-diphosphate kinase: awd (122513757), nmdyn-D7 (122519091), nmdyn-D6 (122519810).
- L-Ornithine <=> L-Glutamate 5-semialdehyde. L-Ornithine + 2-Oxoglutarate <=> L-Glutamate 5-semialdehyde + L-Glutamate (R00667, EC 2.6.1.13). Catalysed by ornithine--oxo-acid transaminase: 122513599, 122513600.
- L-Glutamate 5-semialdehyde <=> L-Glutamyl 5-phosphate. L-Glutamate 5-semialdehyde + Orthophosphate + NADP+ <=> L-Glutamyl 5-phosphate + NADPH + H+ (R03313, EC 1.2.1.41). Catalysed by delta-1-pyrroline-5-carboxylate synthetase: P5CS.
- L-Ornithine <=> Putrescine. L-Ornithine <=> Putrescine + CO2 (R00670, EC 4.1.1.17). Catalysed by ornithine decarboxylase: 122523977, 122523978, 122524013.
- S-Adenosylmethioninamine + Putrescine <=> Spermidine. S-Adenosylmethioninamine + Putrescine <=> 5'-Methylthioadenosine + Spermidine (R01920, EC 2.5.1.16). Catalysed by spermidine synthase: SpdS (122518299).
- sn-Glycerol 3-phosphate <=> Glycerone phosphate. sn-Glycerol 3-phosphate + NAD+ <=> Glycerone phosphate + NADH + H+ (R00842, EC 1.1.1.8). Catalysed by glycerol-3-phosphate dehydrogenase (NAD+): Gpdh1 (122525099), 122525239.
- sn-Glycerol 3-phosphate <=> Glycerone phosphate. sn-Glycerol 3-phosphate + FAD <=> Glycerone phosphate + FADH2 (R00848, EC 1.1.5.3). Catalysed by glycerol-3-phosphate dehydrogenase: Gpo1 (122523366).
- sn-Glycerol 3-phosphate <=> 1-Acyl-sn-glycerol 3-phosphate. sn-Glycerol 3-phosphate + Acyl-CoA <=> 1-Acyl-sn-glycerol 3-phosphate + CoA (R00851, EC 2.3.1.15). Catalysed by glycerol-3-phosphate O-acyltransferase 1/2: mino (122515370); glycerol-3-phosphate O-acyltransferase 3/4: Gpat4 (122519259).
- D-Ribulose 5-phosphate <=> D-Xylulose 5-phosphate (R01529, EC 5.1.3.1). Catalysed by ribulose-phosphate 3-epimerase: Rpe (122521474).
- 4-Hydroxy-3-polyprenylbenzoate <=> 3,4-Dihydroxy-5-polyprenylbenzoate. 4-Hydroxy-3-polyprenylbenzoate + 2 Reduced [2Fe-2S] ferredoxin + Oxygen + 2 H+ <=> 3,4-Dihydroxy-5-polyprenylbenzoate + 2 Oxidized [2Fe-2S] ferredoxin + H2O (R08770, EC 1.14.15.45). Catalysed by 4-hydroxy-3-polyprenylbenzoate 5-hydroxylase / 2-methoxy-6-polyprenylphenol 4-hydroxylase: Coq6 (122519600).
- 3,4-Dihydroxy-5-polyprenylbenzoate <=> 3-Methoxy-4-hydroxy-5-polyprenylbenzoate. 3,4-Dihydroxy-5-polyprenylbenzoate + S-Adenosyl-L-methionine <=> 3-Methoxy-4-hydroxy-5-polyprenylbenzoate + S-Adenosyl-L-homocysteine (R08771, EC 2.1.1.114). Catalysed by polyprenyldihydroxybenzoate methyltransferase / 3-demethylubiquinol 3-O-methyltransferase: Coq3 (122519683).
- 3-Methoxy-4-hydroxy-5-polyprenylbenzoate <=> 2-Polyprenyl-6-methoxyphenol. 3-Methoxy-4-hydroxy-5-polyprenylbenzoate <=> 2-Polyprenyl-6-methoxyphenol + CO2 (R08772, EC 4.1.1.130). Catalysed by 4-hydroxy-3-methoxy-5-polyprenylbenzoate decarboxylase: 122519433.
- 2-Polyprenyl-6-methoxyphenol <=> 2-Polyprenyl-6-methoxy-1,4-benzoquinone. 2-Polyprenyl-6-methoxyphenol + Oxygen <=> 2-Polyprenyl-6-methoxy-1,4-benzoquinone + H2O (R08773, EC 1.14.13.-). Catalysed by 4-hydroxy-3-polyprenylbenzoate 5-hydroxylase / 2-methoxy-6-polyprenylphenol 4-hydroxylase: Coq6.
- 2-Polyprenyl-6-methoxy-1,4-benzoquinone <=> 2-Polyprenyl-3-methyl-6-methoxy-1,4-benzoquinone. 2-Polyprenyl-6-methoxy-1,4-benzoquinone + S-Adenosyl-L-methionine <=> 2-Polyprenyl-3-methyl-6-methoxy-1,4-benzoquinone + S-Adenosyl-L-homocysteine (R08774). Catalysed by 2-methoxy-6-polyprenyl-1,4-benzoquinol methylase: Coq5.
- 2-Polyprenyl-3-methyl-6-methoxy-1,4-benzoquinone <=> 2-Polyprenyl-3-methyl-5-hydroxy-6-methoxy-1,4-benzoquinone. 2-Polyprenyl-3-methyl-6-methoxy-1,4-benzoquinone + Reduced acceptor + Oxygen <=> 2-Polyprenyl-3-methyl-5-hydroxy-6-methoxy-1,4-benzoquinone + Acceptor + H2O (R08775, EC 1.14.13.-). Catalysed by 3-demethoxyubiquinol 3-hydroxylase: Coq7.
- 2-Polyprenyl-3-methyl-5-hydroxy-6-methoxy-1,4-benzoquinone <=> Ubiquinone. 2-Polyprenyl-3-methyl-5-hydroxy-6-methoxy-1,4-benzoquinone + S-Adenosyl-L-methionine <=> Ubiquinone + S-Adenosyl-L-homocysteine (R08781, EC 2.1.1.64). Catalysed by polyprenyldihydroxybenzoate methyltransferase / 3-demethylubiquinol 3-O-methyltransferase: Coq3.
- 2-Polyprenyl-3-methyl-6-methoxy-1,4-benzoquinone <=> 2-Polyprenyl-3-methyl-5-hydroxy-6-methoxy-1,4-benzoquinone. 2-Polyprenyl-3-methyl-6-methoxy-1,4-benzoquinone + NADH + Oxygen <=> 2-Polyprenyl-3-methyl-5-hydroxy-6-methoxy-1,4-benzoquinone + NAD+ + H2O (R13408, EC 1.14.13.253). Catalysed by 3-demethoxyubiquinone 3-hydroxylase (NADH): Coq7.
- D-Fructose 6-phosphate <=> D-Fructose 1,6-bisphosphate. ATP + D-Fructose 6-phosphate <=> ADP + D-Fructose 1,6-bisphosphate (R00756, EC 2.7.1.11). Catalysed by 6-phosphofructokinase 1: Pfk (122518131).
- D-Fructose 1,6-bisphosphate <=> Glycerone phosphate + D-Glyceraldehyde 3-phosphate (R01068, EC 4.1.2.13). Catalysed by fructose-bisphosphate aldolase, class I: 122515003, 122516148, 122519263, Ald1 (122519991), 122521744, 122524557.
- D-Glyceraldehyde 3-phosphate <=> Glycerone phosphate (R01015, EC 5.3.1.1). Catalysed by triosephosphate isomerase (TIM): Tpi (122525541).
- D-Glyceraldehyde 3-phosphate <=> 3-Phospho-D-glyceroyl phosphate. D-Glyceraldehyde 3-phosphate + Orthophosphate + NAD+ <=> 3-Phospho-D-glyceroyl phosphate + NADH + H+ (R01061, EC 1.2.1.12). Catalysed by glyceraldehyde 3-phosphate dehydrogenase (phosphorylating): 122523302, 122523389.
- D-Glyceraldehyde 3-phosphate + D-Fructose 6-phosphate <=> D-Erythrose 4-phosphate + D-Xylulose 5-phosphate. D-Fructose 6-phosphate + D-Glyceraldehyde 3-phosphate <=> D-Erythrose 4-phosphate + D-Xylulose 5-phosphate (R01067, EC 2.2.1.1). Catalysed by transketolase: 122523818.
- D-Glyceraldehyde 3-phosphate + Sedoheptulose 7-phosphate <=> D-Xylulose 5-phosphate + D-Ribose 5-phosphate. Sedoheptulose 7-phosphate + D-Glyceraldehyde 3-phosphate <=> D-Ribose 5-phosphate + D-Xylulose 5-phosphate (R01641, EC 2.2.1.1). Catalysed by transketolase: 122523818.
- D-Ribose 5-phosphate <=> 5-Phospho-alpha-D-ribose 1-diphosphate. ATP + D-Ribose 5-phosphate <=> AMP + 5-Phospho-alpha-D-ribose 1-diphosphate (R01049, EC 2.7.6.1). Catalysed by ribose-phosphate pyrophosphokinase: Prps (122524336).
- D-Ribose 5-phosphate <=> D-Ribulose 5-phosphate (R01056, EC 5.3.1.6). Catalysed by ribose 5-phosphate isomerase A: Rpi (122520978).
- D-Glyceraldehyde 3-phosphate + Sedoheptulose 7-phosphate <=> D-Erythrose 4-phosphate + D-Fructose 6-phosphate. Sedoheptulose 7-phosphate + D-Glyceraldehyde 3-phosphate <=> D-Erythrose 4-phosphate + D-Fructose 6-phosphate (R08575, EC 2.2.1.2). Catalysed by transaldolase: Taldo (122526137).
- D-Fructose 6-phosphate <=> D-Fructose 1,6-bisphosphate. D-Fructose 1,6-bisphosphate + H2O <=> D-Fructose 6-phosphate + Orthophosphate (R00762, EC 3.1.3.11). Catalysed by fructose-1,6-bisphosphatase I: fbp (122521426).
- L-2-Aminoadipate <=> 2-Oxoadipate. L-2-Aminoadipate + 2-Oxoglutarate <=> 2-Oxoadipate + L-Glutamate (R01939, EC 2.6.1.39). Catalysed by kynurenine/2-aminoadipate aminotransferase: 122517581, 122521840.
- 2-Oxoadipate <=> Glutaryl-CoA. 2-Oxoadipate + CoA + NAD+ <=> Glutaryl-CoA + CO2 + NADH + H+ (R01933, EC 1.2.1.-). Catalysed by dihydrolipoyl dehydrogenase: 122515490; 2-oxoglutarate dehydrogenase E2 component (dihydrolipoamide succinyltransferase): 122513786; 2-oxoadipate dehydrogenase E1 component: 122520379.
- Glutaryl-CoA <=> Crotonoyl-CoA. Glutaryl-CoA + Electron-transferring flavoprotein <=> Crotonoyl-CoA + Reduced electron-transferring flavoprotein + CO2 (R02488, EC 1.3.8.6). Catalysed by glutaryl-CoA dehydrogenase: 122514361.
- L-2-Aminoadipate 6-semialdehyde <=> N6-(L-1,3-Dicarboxypropyl)-L-lysine. N6-(L-1,3-Dicarboxypropyl)-L-lysine + NAD+ + H2O <=> L-Glutamate + L-2-Aminoadipate 6-semialdehyde + NADH + H+ (R02313, EC 1.5.1.9). Catalysed by alpha-aminoadipic semialdehyde synthase: LKRSDH (122518837).
- N6-(L-1,3-Dicarboxypropyl)-L-lysine <=> L-Lysine. N6-(L-1,3-Dicarboxypropyl)-L-lysine + NADP+ + H2O <=> L-Lysine + 2-Oxoglutarate + NADPH + H+ (R00716, EC 1.5.1.8). Catalysed by alpha-aminoadipic semialdehyde synthase: LKRSDH.
- L-2-Aminoadipate <=> L-2-Aminoadipate 6-semialdehyde. L-2-Aminoadipate 6-semialdehyde + NAD+ + H2O <=> L-2-Aminoadipate + NADH + H+ (R03102, EC 1.2.1.31). Catalysed by aldehyde dehydrogenase family 7 member A1: Aldh7A1.
- L-2-Aminoadipate <=> L-2-Aminoadipate 6-semialdehyde. L-2-Aminoadipate 6-semialdehyde + NADP+ + H2O <=> L-2-Aminoadipate + NADPH + H+ (R03103, EC 1.2.1.31). Catalysed by aldehyde dehydrogenase family 7 member A1: Aldh7A1.
- Cephalosporin C <=> (7R)-7-(5-Carboxy-5-oxopentanoyl)aminocephalosporinate. Cephalosporin C + H2O + Oxygen <=> (7R)-7-(5-Carboxy-5-oxopentanoyl)aminocephalosporinate + Ammonia + Hydrogen peroxide (R07400, EC 1.4.3.3). Catalysed by D-amino-acid oxidase: Daao2 (122514787).
- S-Adenosyl-L-methionine <=> S-Adenosylmethioninamine. S-Adenosyl-L-methionine + H+ <=> S-Adenosylmethioninamine + CO2 (R00178, EC 4.1.1.50). Catalysed by S-adenosylmethionine decarboxylase: SamDC (122524450).
- L-Arginine <=> Urea + L-Ornithine. L-Arginine + H2O <=> L-Ornithine + Urea (R00551, EC 3.5.3.1). Catalysed by arginase: arg (122521077).
- L-Arginine <=> L-Citrulline. 2 L-Arginine + 4 Oxygen + 3 NADPH + 3 H+ <=> 2 Nitric oxide + 2 L-Citrulline + 3 NADP+ + 4 H2O (R00557, EC 1.14.13.39). Catalysed by nitric-oxide synthase, brain: Nos (122516940).
- Isocitrate <=> 2-Oxoglutarate. Isocitrate + NAD+ <=> 2-Oxoglutarate + CO2 + NADH + H+ (R00709, EC 1.1.1.41). Catalysed by isocitrate dehydrogenase (NAD+): Idh3b (122515756), Idh3a (122519027), Idh3g (122522471).
- Isocitrate <=> Oxalosuccinate. Isocitrate + NADP+ <=> Oxalosuccinate + NADPH + H+ (R01899, EC 1.1.1.42). Catalysed by isocitrate dehydrogenase: Idh (122519429).
- Oxalosuccinate <=> 2-Oxoglutarate. Oxalosuccinate <=> 2-Oxoglutarate + CO2 (R00268, EC 1.1.1.42). Catalysed by isocitrate dehydrogenase: Idh.
- (S)-Malate <=> Fumarate. (S)-Malate <=> Fumarate + H2O (R01082, EC 4.2.1.2). Catalysed by fumarate hydratase, class II: 122521075.
- D-Glucose 1-phosphate <=> alpha-D-Glucose 6-phosphate (R00959, EC 5.4.2.2). Catalysed by phosphoglucomutase: Pgm1 (122514009); phosphoglucomutase / phosphopentomutase: Pgm2a (122521979).
- alpha-D-Glucose 6-phosphate <=> beta-D-Glucose 6-phosphate (R02739, EC 5.1.3.15, 5.3.1.9). Catalysed by glucose-6-phosphate 1-epimerase: 122513612; glucose-6-phosphate isomerase: Pgi (122513435).
- beta-D-Glucose 6-phosphate <=> D-Glucono-1,5-lactone 6-phosphate. beta-D-Glucose 6-phosphate + NADP+ <=> D-Glucono-1,5-lactone 6-phosphate + NADPH + H+ (R02736, EC 1.1.1.363, 1.1.1.49). Catalysed by glucose-6-phosphate 1-dehydrogenase: Zw (122518407).
- D-Glucono-1,5-lactone 6-phosphate <=> 6-Phospho-D-gluconate. D-Glucono-1,5-lactone 6-phosphate + H2O <=> 6-Phospho-D-gluconate (R02035, EC 3.1.1.31). Catalysed by 6-phosphogluconolactonase: Pgls (122513153).
- 6-Phospho-D-gluconate <=> D-Ribulose 5-phosphate. 6-Phospho-D-gluconate + NADP+ <=> D-Ribulose 5-phosphate + CO2 + NADPH + H+ (R01528, EC 1.1.1.44). Catalysed by 6-phosphogluconate dehydrogenase: Pgd (122525220).
- 6-Phospho-D-gluconate <=> D-Ribulose 5-phosphate. 6-Phospho-D-gluconate + NAD+ <=> D-Ribulose 5-phosphate + CO2 + NADH + H+ (R10221, EC 1.1.1.343). Catalysed by 6-phosphogluconate dehydrogenase: Pgd.
- beta-D-Glucose 6-phosphate <=> D-Glucono-1,5-lactone 6-phosphate. beta-D-Glucose 6-phosphate + NAD+ <=> D-Glucono-1,5-lactone 6-phosphate + NADH + H+ (R10907, EC 1.1.1.363). Catalysed by glucose-6-phosphate 1-dehydrogenase: Zw.
- alpha-D-Glucose 6-phosphate <=> beta-D-Fructose 6-phosphate (R02740, EC 5.3.1.9). Catalysed by glucose-6-phosphate isomerase: Pgi.
- alpha-D-Glucose 6-phosphate <=> D-Fructose 6-phosphate (R13199, EC 5.3.1.9). Catalysed by glucose-6-phosphate isomerase: Pgi.
- D-Glucose 1-phosphate <=> D-Glucose 6-phosphate (R08639, EC 5.4.2.2). Catalysed by phosphoglucomutase: Pgm1.
- D-Glucose 6-phosphate <=> D-Glucose. ATP + D-Glucose <=> ADP + D-Glucose 6-phosphate (R00299, EC 2.7.1.1). Catalysed by hexokinase: 122519897, Hex-A (122520639).
- D-Glucose <=> D-Glucono-1,5-lactone. D-Glucose + Quinone <=> D-Glucono-1,5-lactone + Hydroquinone (R00305, EC 1.1.5.9). Catalysed by glucose 1-dehydrogenase (FAD, quinone): 122517157, 122518819, 122519477.
- D-Glucono-1,5-lactone <=> D-Gluconic acid. D-Glucono-1,5-lactone + H2O <=> D-Gluconic acid (R01519, EC 3.1.1.17). Catalysed by gluconolactonase: 122514533.
- D-Glucose 6-phosphate <=> D-Fructose 6-phosphate (R00771, EC 5.3.1.9). Catalysed by glucose-6-phosphate isomerase: Pgi.
- D-Glucose 6-phosphate <=> 1D-myo-Inositol 3-phosphate (R07324, EC 5.5.1.4). Catalysed by myo-inositol-1-phosphate synthase: Inos (122517616).
- 1D-myo-Inositol 3-phosphate <=> myo-Inositol. 1D-myo-Inositol 3-phosphate + H2O <=> myo-Inositol + Orthophosphate (R01187, EC 3.1.3.25). Catalysed by myo-inositol-1(or 4)-monophosphatase: 122519876, 122519877, 122519878, 122524136.
- Starch <=> D-Glucose 1-phosphate. Starch + Orthophosphate <=> Amylose + D-Glucose 1-phosphate (R02111, EC 2.4.1.1). Catalysed by glycogen phosphorylase: Glyp (122514349); glycogen debranching enzyme: 122519642.
- Starch <=> Maltose + Dextrin. Starch <=> Dextrin + Maltose (R02112, EC 3.2.1.1). Catalysed by alpha-amylase: 122519109.
- Maltodextrin <=> Maltose. Maltodextrin + H2O <=> Maltose (R11262, EC 3.2.1.1). Catalysed by alpha-amylase: 122519109.
- alpha,alpha-Trehalose <=> D-Glucose. alpha,alpha-Trehalose + H2O <=> 2 D-Glucose (R00010, EC 3.2.1.28). Catalysed by alpha,alpha-trehalase: 122517051, 122526055.
- Succinate <=> Succinyl-CoA. GTP + Succinate + CoA <=> GDP + Orthophosphate + Succinyl-CoA (R00432, EC 6.2.1.4). Catalysed by succinyl-CoA synthetase alpha subunit: Scsalpha1 (122525979); succinyl-CoA synthetase beta subunit: ScsbetaG (122516827).
- Succinate <=> Succinyl-CoA. ITP + Succinate + CoA <=> IDP + Orthophosphate + Succinyl-CoA (R00727, EC 6.2.1.4). Catalysed by succinyl-CoA synthetase alpha subunit: Scsalpha1; succinyl-CoA synthetase beta subunit: ScsbetaG.
- Succinate <=> Fumarate. Quinone + Succinate <=> Hydroquinone + Fumarate (R02164, EC 1.3.5.1). Catalysed by succinate dehydrogenase (ubiquinone) flavoprotein subunit: SdhA (122515072), 122515079; succinate dehydrogenase (ubiquinone) iron-sulfur subunit: SdhB (122516947), 122524741; succinate dehydrogenase (ubiquinone) cytochrome b560 subunit: 122522982; succinate dehydrogenase (ubiquinone) membrane anchor subunit: SdhD (122520140).
- L-Threonine <=> Glycine. L-Threonine <=> Glycine + Acetaldehyde (R00751, EC 4.1.2.48). Catalysed by threonine aldolase: 122517722.
- Fe-coproporphyrin III <=> Coproporphyrin III. Fe-coproporphyrin III + 2 H+ <=> Coproporphyrin III + Fe2+ (R11329, EC 4.99.1.9). Catalysed by protoporphyrin/coproporphyrin ferrochelatase: FeCH.
- Aminofructose 6-phosphate <=> Iminoerythrose 4-phosphate. Aminofructose 6-phosphate + D-Ribose 5-phosphate <=> Iminoerythrose 4-phosphate + Sedoheptulose 7-phosphate (R06590, EC 2.2.1.1). Catalysed by transketolase: 122523818.
- AMP <=> ADP. ATP + AMP <=> 2 ADP (R00127, EC 2.7.4.3). Catalysed by adenylate kinase: Ak1 (122516300), Ak2 (122521629), 122523008; adenylate kinase: Ak6 (122523910).
- AMP <=> IMP. AMP + H2O <=> IMP + Ammonia (R00181, EC 3.5.4.6). Catalysed by AMP deaminase: AMPdeam (122515299).
- IMP <=> 1-(5'-Phosphoribosyl)-5-formamido-4-imidazolecarboxamide. IMP + H2O <=> 1-(5'-Phosphoribosyl)-5-formamido-4-imidazolecarboxamide (R01127, EC 3.5.4.10). Catalysed by phosphoribosylaminoimidazolecarboxamide formyltransferase / IMP cyclohydrolase: 122519666.
- IMP <=> Xanthosine 5'-phosphate. IMP + NAD+ + H2O <=> Xanthosine 5'-phosphate + NADH + H+ (R01130, EC 1.1.1.205). Catalysed by IMP dehydrogenase: ras (122522394).
- Xanthosine 5'-phosphate <=> Xanthosine. Xanthosine 5'-phosphate + H2O <=> Xanthosine + Orthophosphate (R02719, EC 3.1.3.5). Catalysed by 5'-nucleotidase: Nt5b (122516926); 5'-nucleotidase: 122526382.
- Xanthosine <=> Xanthine. Xanthosine + Orthophosphate <=> Xanthine + alpha-D-Ribose 1-phosphate (R02297, EC 2.4.2.1). Catalysed by purine-nucleoside phosphorylase: 122513826.
- AMP <=> ADP. Nucleoside triphosphate + AMP <=> NDP + ADP (R00333, EC 2.7.4.10). Catalysed by nucleoside-triphosphate--adenylate kinase: Ak3 (122518534).
- L-Asparagine <=> L-Aspartate. L-Asparagine + H2O <=> L-Aspartate + Ammonia (R00485, EC 3.5.1.1). Catalysed by L-asparaginase / beta-aspartyl-peptidase: 122515175, 122523274.
- Sulfate <=> Adenylyl sulfate. ATP + Sulfate <=> Diphosphate + Adenylyl sulfate (R00529, EC 2.7.7.4). Catalysed by 3'-phosphoadenosine 5'-phosphosulfate synthase: Papss (122514238), 122526354.
- L-Asparagine <=> L-Aspartate. ATP + L-Aspartate + L-Glutamine + H2O <=> AMP + Diphosphate + L-Asparagine + L-Glutamate (R00578, EC 6.3.5.4). Catalysed by asparagine synthase (glutamine-hydrolysing): AsnS (122521432).
- N-Acetylornithine <=> L-Ornithine. N-Acetylornithine + H2O <=> Acetate + L-Ornithine (R00669, EC 3.5.1.14). Catalysed by aminoacylase: 122514608.
- (S)-Lactate <=> Pyruvate. (S)-Lactate + NAD+ <=> Pyruvate + NADH + H+ (R00703, EC 1.1.1.27). Catalysed by L-lactate dehydrogenase: 122515492, 122515585, 122523276, 122523412.
- Ethanol <=> Acetaldehyde. Ethanol + NADP+ <=> Acetaldehyde + NADPH + H+ (R00746, EC 1.1.1.2). Catalysed by alcohol dehydrogenase (NADP+): 122520193, 122523401.
- Ethanol <=> Acetaldehyde. Ethanol + NAD+ <=> Acetaldehyde + NADH + H+ (R00754, EC 1.1.1.1). Catalysed by S-(hydroxymethyl)glutathione dehydrogenase / alcohol dehydrogenase: Fdh (122525299).
- 5-Phosphoribosylamine <=> 5-Phospho-alpha-D-ribose 1-diphosphate. 5-Phosphoribosylamine + Diphosphate + L-Glutamate <=> L-Glutamine + 5-Phospho-alpha-D-ribose 1-diphosphate + H2O (R01072, EC 2.4.2.14). Catalysed by amidophosphoribosyltransferase: 122525816.
- L-Leucine <=> 4-Methyl-2-oxopentanoate. L-Leucine + 2-Oxoglutarate <=> 4-Methyl-2-oxopentanoate + L-Glutamate (R01090, EC 2.6.1.42). Catalysed by branched-chain amino acid aminotransferase: Bcat.
- Butanoyl-CoA <=> Crotonoyl-CoA. Butanoyl-CoA + FAD <=> FADH2 + Crotonoyl-CoA (R01175, EC 1.3.8.1, 1.3.8.7). Catalysed by butyryl-CoA dehydrogenase: Arc42 (122523895); acyl-CoA dehydrogenase: 122525581, 122525582; short-chain 2-methylacyl-CoA dehydrogenase: 122515375.
- alpha-D-Glucose <=> beta-D-Glucose (R01602, EC 5.1.3.3). Catalysed by aldose 1-epimerase: 122519693, 122525583.
- beta-D-Glucose <=> beta-D-Glucose 6-phosphate. ATP + beta-D-Glucose <=> ADP + beta-D-Glucose 6-phosphate (R01600, EC 2.7.1.1). Catalysed by hexokinase: 122519897, Hex-A.
- beta-D-Glucose <=> beta-D-Glucose 6-phosphate. beta-D-Glucose + ADP <=> beta-D-Glucose 6-phosphate + AMP (R09086, EC 2.7.1.147). Catalysed by ADP-dependent glucokinase: 122517045.
- alpha-D-Glucose <=> alpha-D-Glucose 6-phosphate. ATP + alpha-D-Glucose <=> ADP + alpha-D-Glucose 6-phosphate (R01786, EC 2.7.1.1). Catalysed by hexokinase: 122519897, Hex-A.
- 2-Hexaprenyl-3-methyl-5-hydroxy-6-methoxy-1,4-benzoquinone <=> Ubiquinone-6. 2-Hexaprenyl-3-methyl-5-hydroxy-6-methoxy-1,4-benzoquinone + S-Adenosyl-L-methionine <=> Ubiquinone-6 + S-Adenosyl-L-homocysteine (R02175, EC 2.1.1.64). Catalysed by polyprenyldihydroxybenzoate methyltransferase / 3-demethylubiquinol 3-O-methyltransferase: Coq3.
- Bilirubin <=> Bilirubin beta-diglucuronide. 2 UDP-glucuronate + Bilirubin <=> 2 UDP + Bilirubin beta-diglucuronide (R02389, EC 2.4.1.17). Catalysed by glucuronosyltransferase: 122514786, 122515285, 122516051, 122516053, 122516186, 122523438, 122524942, 122525934.
- Bilirubin beta-diglucuronide <=> D-Urobilinogen. Bilirubin beta-diglucuronide + 2 H2O + 3 Reduced acceptor <=> D-Urobilinogen + 2 D-Glucuronate + 3 Acceptor (R04979, EC 3.2.1.31). Catalysed by beta-glucuronidase: 122513339.
- Bilirubin <=> Biliverdin. Bilirubin + NAD+ <=> Biliverdin + NADH + H+ (R02391, EC 1.3.1.24). Catalysed by biliverdin reductase / flavin reductase: 122526549.
- Bilirubin <=> Biliverdin. Bilirubin + NADP+ <=> Biliverdin + NADPH + H+ (R02393, EC 1.3.1.24). Catalysed by biliverdin reductase / flavin reductase: 122526549.
- Long-chain acyl-CoA <=> Long-chain alcohol. Long-chain acyl-CoA + 2 NADPH + 2 H+ <=> Long-chain alcohol + 2 NADP+ + CoA (R10104, EC 1.2.1.84). Catalysed by alcohol-forming fatty acyl-CoA reductase: 122513206, 122513555, 122513556, 122513570, 122513654, 122513659, 122514202, 122514294, 122514295, 122514301, 122514303, 122514304, 122514305, FAR1 (122516011), 122519438, 122519828, 122520362, 122520449, 122521926, 122522762, 122522797, 122523319, 122523353, 122523812, 122523962, 122524069, 122524184, 122524771, 122525244, 122525765, 122525766, 122525855.
- (S)-3-Hydroxybutanoyl-CoA <=> Crotonoyl-CoA. (S)-3-Hydroxybutanoyl-CoA <=> Crotonoyl-CoA + H2O (R03026, EC 4.2.1.17). Catalysed by enoyl-CoA hydratase: Echs1 (122526013); enoyl-CoA hydratase / long-chain 3-hydroxyacyl-CoA dehydrogenase: Mtpalpha (122516683).
- (S)-2-Methylbutanoyl-CoA <=> 2-Methylbut-2-enoyl-CoA. (S)-2-Methylbutanoyl-CoA + Acceptor <=> 2-Methylbut-2-enoyl-CoA + Reduced acceptor (R03172, EC 1.3.8.1, 1.3.8.5, 1.3.8.7). Catalysed by butyryl-CoA dehydrogenase: Arc42; acyl-CoA dehydrogenase: 122525581, 122525582; short-chain 2-methylacyl-CoA dehydrogenase: 122515375.
- Links (S)-2-Methylbutanoyl-CoA and CoA. (S)-2-Methylbutanoyl-CoA + Enzyme N6-(dihydrolipoyl)lysine <=> CoA + [Dihydrolipoyllysine-residue (2-methylpropanoyl)transferase] S-(2-methylbutanoyl)dihydrolipoyllysine (R03174, EC 2.3.1.168). Catalysed by 2-oxoisovalerate dehydrogenase E2 component (dihydrolipoyl transacylase): Dbct (122513703).
- (2E,6E)-Farnesol <=> 2-trans,6-trans-Farnesal. (2E,6E)-Farnesol + NADP+ <=> 2-trans,6-trans-Farnesal + NADPH + H+ (R03264, EC 1.1.1.216). Catalysed by NADP+-dependent farnesol dehydrogenase: 122513323, 122513330, 122513354, 122518089, 122520716, 122523914.
- 5-Phosphoribosylamine <=> 5'-Phosphoribosylglycinamide. ATP + 5-Phosphoribosylamine + Glycine <=> ADP + Orthophosphate + 5'-Phosphoribosylglycinamide (R04144, EC 6.3.4.13). Catalysed by phosphoribosylamine--glycine ligase / phosphoribosylglycinamide formyltransferase / phosphoribosylformylglycinamidine cyclo-ligase: Gart (122524738).
- 5'-Phosphoribosylglycinamide <=> 5'-Phosphoribosyl-N-formylglycinamide. 10-Formyltetrahydrofolate + 5'-Phosphoribosylglycinamide <=> Tetrahydrofolate + 5'-Phosphoribosyl-N-formylglycinamide (R04325, EC 2.1.2.2). Catalysed by phosphoribosylamine--glycine ligase / phosphoribosylglycinamide formyltransferase / phosphoribosylformylglycinamidine cyclo-ligase: Gart.
- 5'-Phosphoribosyl-N-formylglycinamide <=> 2-(Formamido)-N1-(5'-phosphoribosyl)acetamidine. ATP + 5'-Phosphoribosyl-N-formylglycinamide + L-Glutamine + H2O <=> ADP + Orthophosphate + 2-(Formamido)-N1-(5'-phosphoribosyl)acetamidine + L-Glutamate (R04463, EC 6.3.5.3). Catalysed by phosphoribosylformylglycinamidine synthase: Pfas (122520134).
- 2-(Formamido)-N1-(5'-phosphoribosyl)acetamidine <=> Aminoimidazole ribotide. ATP + 2-(Formamido)-N1-(5'-phosphoribosyl)acetamidine <=> ADP + Orthophosphate + Aminoimidazole ribotide (R04208, EC 6.3.3.1). Catalysed by phosphoribosylamine--glycine ligase / phosphoribosylglycinamide formyltransferase / phosphoribosylformylglycinamidine cyclo-ligase: Gart.
- 1-(5-Phospho-D-ribosyl)-5-amino-4-imidazolecarboxylate <=> Aminoimidazole ribotide. 1-(5-Phospho-D-ribosyl)-5-amino-4-imidazolecarboxylate <=> Aminoimidazole ribotide + CO2 (R04209, EC 4.1.1.21). Catalysed by phosphoribosylaminoimidazole carboxylase / phosphoribosylaminoimidazole-succinocarboxamide synthase: Paics (122525817).
- 1-(5-Phospho-D-ribosyl)-5-amino-4-imidazolecarboxylate <=> 1-(5'-Phosphoribosyl)-5-amino-4-(N-succinocarboxamide)-imidazole. ATP + 1-(5-Phospho-D-ribosyl)-5-amino-4-imidazolecarboxylate + L-Aspartate <=> ADP + Orthophosphate + 1-(5'-Phosphoribosyl)-5-amino-4-(N-succinocarboxamide)-imidazole (R04591, EC 6.3.2.6). Catalysed by phosphoribosylaminoimidazole carboxylase / phosphoribosylaminoimidazole-succinocarboxamide synthase: Paics.
- 1-(5'-Phosphoribosyl)-5-amino-4-(N-succinocarboxamide)-imidazole <=> 1-(5'-Phosphoribosyl)-5-amino-4-imidazolecarboxamide. 1-(5'-Phosphoribosyl)-5-amino-4-(N-succinocarboxamide)-imidazole <=> Fumarate + 1-(5'-Phosphoribosyl)-5-amino-4-imidazolecarboxamide (R04559, EC 4.3.2.2). Catalysed by adenylosuccinate lyase: Adsl (122516965).
- 1-(5'-Phosphoribosyl)-5-amino-4-imidazolecarboxamide <=> 1-(5'-Phosphoribosyl)-5-formamido-4-imidazolecarboxamide. 10-Formyltetrahydrofolate + 1-(5'-Phosphoribosyl)-5-amino-4-imidazolecarboxamide <=> Tetrahydrofolate + 1-(5'-Phosphoribosyl)-5-formamido-4-imidazolecarboxamide (R04560, EC 2.1.2.3). Catalysed by phosphoribosylaminoimidazolecarboxamide formyltransferase / IMP cyclohydrolase: 122519666.
- (2S,3S)-3-Hydroxy-2-methylbutanoyl-CoA <=> 2-Methylacetoacetyl-CoA. (2S,3S)-3-Hydroxy-2-methylbutanoyl-CoA + NAD+ <=> 2-Methylacetoacetyl-CoA + NADH + H+ (R04203, EC 1.1.1.178, 1.1.1.35). Catalysed by 3-hydroxyacyl-CoA dehydrogenase / 3-hydroxy-2-methylbutyryl-CoA dehydrogenase: 122524227, 122525451, 122525452.
- (2S,3S)-3-Hydroxy-2-methylbutanoyl-CoA <=> 2-Methylbut-2-enoyl-CoA. (2S,3S)-3-Hydroxy-2-methylbutanoyl-CoA <=> 2-Methylbut-2-enoyl-CoA + H2O (R04204, EC 4.2.1.17). Catalysed by enoyl-CoA hydratase: Echs1; enoyl-CoA hydratase / long-chain 3-hydroxyacyl-CoA dehydrogenase: Mtpalpha.
- 1,7-Dimethylxanthine <=> 1,7-Dimethyluric acid. 1,7-Dimethylxanthine + Oxygen + H2O <=> 1,7-Dimethyluric acid + Hydrogen peroxide (R07977, EC 1.17.3.2). Catalysed by xanthine dehydrogenase/oxidase: ry (122514548), 122520138, 122520139.
- alpha-D-Glucose <=> alpha-D-Glucose 6-phosphate. alpha-D-Glucose + ADP <=> alpha-D-Glucose 6-phosphate + AMP (R09085, EC 2.7.1.147). Catalysed by ADP-dependent glucokinase: 122517045.
- Very-long-chain (3R)-3-hydroxyacyl-CoA <=> Very-long-chain 3-oxoacyl-CoA. Very-long-chain (3R)-3-hydroxyacyl-CoA + NADP+ <=> Very-long-chain 3-oxoacyl-CoA + NADPH + H+ (R10826, EC 1.1.1.330). Catalysed by 17beta-estradiol 17-dehydrogenase / very-long-chain 3-oxoacyl-CoA reductase: 122518615, 122521068, 122521329, 122524683.
- Very-long-chain (3R)-3-hydroxyacyl-CoA <=> Very-long-chain trans-2,3-dehydroacyl-CoA. Very-long-chain (3R)-3-hydroxyacyl-CoA <=> Very-long-chain trans-2,3-dehydroacyl-CoA + H2O (R10827, EC 4.2.1.134). Catalysed by very-long-chain (3R)-3-hydroxyacyl-CoA dehydratase: Hacd2 (122518981), Hacd1 (122519407).
- Very-long-chain trans-2,3-dehydroacyl-CoA <=> Very-long-chain acyl-CoA. Very-long-chain acyl-CoA + NADP+ <=> Very-long-chain trans-2,3-dehydroacyl-CoA + NADPH + H+ (R10828, EC 1.3.1.93). Catalysed by very-long-chain enoyl-CoA reductase: Sc2 (122522405).
- UDP-glucose <=> D-Glucose 1-phosphate. UTP + D-Glucose 1-phosphate <=> Diphosphate + UDP-glucose (R00289, EC 2.7.7.9). Catalysed by UTP--glucose-1-phosphate uridylyltransferase: UGP (122516955).
- UDP-glucose <=> Amylose. UDP-glucose + Amylose <=> UDP + Amylose (R00292, EC 2.4.1.11). Catalysed by glycogen synthase: GlyS (122519547).
- D-Fructose <=> D-Fructose 6-phosphate. ATP + D-Fructose <=> ADP + D-Fructose 6-phosphate (R00760, EC 2.7.1.1). Catalysed by hexokinase: 122519897, Hex-A.
- Sucrose <=> D-Fructose. Sucrose + H2O <=> D-Fructose + D-Glucose (R00801, EC 3.2.1.20). Catalysed by alpha-glucosidase: Hbg2 (122520903); lysosomal alpha-glucosidase: 122513907.
- UDP-glucose <=> alpha,alpha'-Trehalose 6-phosphate. UDP-glucose + alpha-D-Glucose 6-phosphate <=> UDP + alpha,alpha'-Trehalose 6-phosphate (R02737, EC 2.4.1.15). Catalysed by trehalose 6-phosphate synthase/phosphatase: Tps1 (122518986).
- alpha,alpha'-Trehalose 6-phosphate <=> alpha,alpha-Trehalose. alpha,alpha'-Trehalose 6-phosphate + H2O <=> alpha,alpha-Trehalose + Orthophosphate (R02778, EC 3.1.3.12). Catalysed by trehalose 6-phosphate synthase/phosphatase: Tps1.
- (S)-3-Methyl-2-oxopentanoic acid + Enzyme N6-(lipoyl)lysine <=> [Dihydrolipoyllysine-residue (2-methylpropanoyl)transferase] S-(2-methylbutanoyl)dihydrolipoyllysine + CO2 (R04225, EC 1.2.4.4). Catalysed by 2-oxoisovalerate dehydrogenase E1 component subunit alpha: BckdhA (122517662); 2-oxoisovalerate dehydrogenase E1 component subunit beta: BckdhB (122522480).
- Enzyme N6-(dihydrolipoyl)lysine + NAD+ <=> Enzyme N6-(lipoyl)lysine + NADH + H+ (R07618, EC 1.8.1.4). Catalysed by dihydrolipoyl dehydrogenase: 122515490.

## Other genes on the map
- 122518758: putative inositol monophosphatase 3 isoform X1 [K15759; EC 3.1.3.7]

The pathway described above: Biosynthesis of secondary metabolites - Polistes fuscatus (common paper wasp)
KEGG pathway pfuc01110

## Modules complete in this genome
- C10-C20 isoprenoid biosynthesis, non-plant eukaryotes (M00367)
- C5 isoprenoid biosynthesis, mevalonate pathway (M00095)
